De Novo Triacylglycerol Biosynthesis TG(20:1(11Z)/20:4(8Z,11Z,14Z,17Z)/22:6(4Z,7Z,10Z,13Z,16Z,19Z)) (SMP0022945, PW023820)

Organism: Homo sapiens
Category: Metabolic

Reactions:
1. NADH + Dihydroxyacetone phosphate + Hydrogen Ion => NAD + Glycerol 3-phosphate; catalysed by Glycerol-3-phosphate dehydrogenase [NAD(+)], cytoplasmic (GPD1)
2. Gondoyl-CoA + Glycerol 3-phosphate => Coenzyme A + LPA(20:1(11Z)/0:0); catalysed by Glycerol-3-phosphate acyltransferase 1, mitochondrial (GPAM)
3. LPA(20:1(11Z)/0:0) + Eicosatetraenoyl-CoA => Coenzyme A + PA(20:1(11Z)/20:4(8Z,11Z,14Z,17Z)); catalysed by 1-acyl-sn-glycerol-3-phosphate acyltransferase alpha (AGPAT1)
4. Water + PA(20:1(11Z)/20:4(8Z,11Z,14Z,17Z)) => DG(20:1(11Z)/20:4(8Z,11Z,14Z,17Z)/0:0) + Phosphate; catalysed by Phosphatidate phosphatase LPIN1 (LPIN1)
5. DG(20:1(11Z)/20:4(8Z,11Z,14Z,17Z)/0:0) + Docosahexaenoyl-CoA => Coenzyme A + TG(20:1(11Z)/20:4(8Z,11Z,14Z,17Z)/22:6(4Z,7Z,10Z,13Z,16Z,19Z)); catalysed by Diacylglycerol O-acyltransferase 1 (DGAT1)

Linked pathways:
Glycolysis via Dihydroxyacetone phosphate

Proteins:
Glycerol-3-phosphate acyltransferase 1, mitochondrial (GPAM, Q9HCL2); Glycerol-3-phosphate dehydrogenase [NAD(+)], cytoplasmic (GPD1, P21695); 1-acyl-sn-glycerol-3-phosphate acyltransferase alpha (AGPAT1, Q99943); Diacylglycerol O-acyltransferase 1 (DGAT1, O75907); Phosphatidate phosphatase LPIN1 (LPIN1, Q14693)

Metabolites:
Coenzyme A; DG(20:1(11Z)/20:4(8Z,11Z,14Z,17Z)/0:0); Dihydroxyacetone phosphate; Docosahexaenoyl-CoA; Eicosatetraenoyl-CoA; Glycerol 3-phosphate; Gondoyl-CoA; Hydrogen Ion; LPA(20:1(11Z)/0:0); NAD; NADH; PA(20:1(11Z)/20:4(8Z,11Z,14Z,17Z)); Phosphate; TG(20:1(11Z)/20:4(8Z,11Z,14Z,17Z)/22:6(4Z,7Z,10Z,13Z,16Z,19Z)); Water

Description:
A triglyceride (TG, triacylglycerol, TAG, or triacylglyceride) is an ester derived from glycerol and three fatty acids. Triglycerides are the main constituents of body fat in humans and other animals, as well as vegetable fat. They are also present in the blood to enable the bidirectional transference of adipose fat and blood glucose from the liver, and are a major component of human skin oils. (Wikipedia) De novo biosynthesis of triglycerides is also known as the phosphatidic acid pathway, and it is mainly associated with the liver and adipose tissue. All membrane-localized enzymes are coloured dark green in the image. First, dihydroxyacetone phosphate (or glycerone phosphate) from glycolysis is used by the cytosolic enzyme glycerol-3-phosphate dehydrogenase [NAD(+)] to synthesize sn-glycerol 3-phosphate. Second, the mitochondrial outer membrane enzyme glycerol-3-phosphate acyltransferase esterifies an acyl-group to the sn-1 position of sn-glycerol 3-phosphate to form 1-acyl-sn-glycerol 3-phosphate (lysophosphatidic acid or LPA). The next three steps are localized to the endoplasmic reticulum membrane. The enzyme 1-acyl-sn-glycerol-3-phosphate acyltransferase converts LPA into phosphatidic acid (1,2-diacyl-sn-glycerol 3-phosphate) by esterifying an acyl-group to the sn-2 position of the glycerol backbone. Next, magnesium-dependent phosphatidate phosphatase catalyzes the conversion of phosphatidic acid into diacylglycerol. Last, the enzyme diacylglycerol O-acyltransferase synthesizes triacylglycerol from diacylglycerol and a fatty acyl-CoA.

References:
PMID 18238778, PMID 21873652, PMID 16214399, PMID 8944226, PMID 24549054, PMID 7772607, PMID 14702039, PMID 17974005